One subsystem of AGORA2 Escherichia coli MS 115 1, a genome-scale metabolic model of Escherichia coli MS 115 1, version 2.01: 3 reactions and 2 genes.

- CoA + 3-Oxoadipyl-CoA → Acetyl-CoA + Succinyl-CoA in the cytosol. 3-oxoadipyl-CoA thiolase (EC 2.3.1.174), no gene assigned.
- cis-1,2-dihydroxycyclohexa-3,5-diene-1-carboxylate + NAD+ → Catechol + CO2 + H+ + NADH in the cytosol. 1,2-dihydrodihydroxybenzoate dehydrogenase (EC 1.3.1.25), encoded by WP_000347633.1.
- Benzoylformate + H+ ⇌ Benzaldehyde + CO2 in the cytosol. benzoylformate carboxy-lyase, encoded by HMPREF9540_RS16010.

Subsystem: Benzoate degradation